Tryptophan metabolism in Streptococcus agalactiae CCUG 24810
Subsystem of AGORA2 Streptococcus agalactiae CCUG 24810, a genome-scale metabolic model of Streptococcus agalactiae CCUG 24810, version 2.01. It holds 6 reactions and 6 genes.

- 5-hydroxy-L-tryptophan + H+ → CO2 + Serotonin in the cytosol. 5-Hydroxy-L-Tryptophan Decarboxy-Lyase (EC 4.1.1.28), encoded by WP_000019267.1 or SAG0052_RS113035. MetaNetX MNXR95078.
- 5-hydroxykynurenine + H+ → 5-Hydroxykynurenamine + CO2 in the cytosol. 5-Hydroxykynurenamine Decarboxy-Lyase (EC 4.1.1.28), encoded by WP_000019267.1 or SAG0052_RS113035. MetaNetX MNXR279.
- 2 Acetyl-CoA ⇌ Acetoacetyl-CoA + CoA in the cytosol. Acetyl Coenzyme A C-Acetyltransferase (EC 2.3.1.9), encoded by SAG0052_RS115200 or (WP_000796107.1 or SAG0052_RS115200). Rhea 21039; KEGG R00238; MetaNetX MNXR95194.
- 5-(beta-Formylethyl)-4,6-dihydroxypicolinate + H2O + NADP+ ⇌ 5-(beta-Carboxyethyl)-4,6-dihydroxypicolinate + 2 H+ + NADPH in the cytosol. 5-(2-Formylethyl)-4,6-dihydroxypicolinate: NADP+ Oxidoreductase, encoded by WP_000542446.1 or SAG0052_RS119520.
- 5-(beta-Formylethyl)-4,6-dihydroxypicolinate + H2O + NAD+ ⇌ 5-(beta-Carboxyethyl)-4,6-dihydroxypicolinate + 2 H+ + NADH in the cytosol. 5-(2-Formylethyl)-4,6-dihydroxypicolinate: NAD+ Oxidoreductase, encoded by WP_000542446.1 or SAG0052_RS119520.
- H+ + L-tryptophan → CO2 + Tryptamine in the cytosol. L-Tryptophan Decarboxy-Lyase (EC 4.1.1.28), encoded by WP_000019267.1 or SAG0052_RS113035. Rhea 30342; KEGG R00685; MetaNetX MNXR101250.

Genes: WP_000019267.1, SAG0052_RS113035, SAG0052_RS115200, WP_000796107.1, WP_000542446.1, SAG0052_RS119520